Selenocompound metabolism in Escherichia coli (strain UTI89 / UPEC)
Subsystem of Path2Models BMID000000141092, a genome-scale metabolic model of Escherichia coli (strain UTI89 / UPEC). It holds 14 reactions and 28 genes.
The model assigns no subsystems; reactions are grouped by the KEGG pathway of their KEGG reaction, so a group may be only a fragment of its pathway. Arrows are two-way because the pipeline did not curate directions.

1. Hydrogen selenide:NADP+ oxidoreductase, EC 1.8.1.2, 1.8.1.9
   2 H(+) + 3 H2O + 3 NADP(+) + hydrogen selenide <-> 5 H(+) + selenous acid + 3 NADPH  (intracellular)
   Genes: UTI89_C0903

2. selenite:reduced acceptor oxidoreductase, EC 1.97.1.9
   selenic acid + AH2 <-> selenous acid + H2O + an oxidized electron acceptor  (intracellular)
   Genes: UTI89_C1774 or UTI89_C1775 or UTI89_C3263 or UTI89_C3265 or UTI89_C3266

3. R09367
   H(+) + selenous acid + 4 glutathione <-> glutathione disulfide(2-) + 3 H2O + selenodiglutathione(2-)  (intracellular)

4. L-selenocysteine selenide-lyase (L-alanine-forming), EC 4.4.1.16
   H(+) + L-alanine zwitterion + an oxidized electron acceptor + hydrogen selenide <-> AH2 + L-selenocysteine zwitterion  (intracellular)
   Genes: UTI89_C1872 or MetaCyc_GHPQ_1857_MONOMER

5. O-phosphorylhomoserine:selenocysteine Se-(3-amino-3-carboxypropyl)transferase, EC 2.5.1.-, 2.5.1.48
   H(+) + O-phosphonato-L-homoserine(2-) + L-selenocysteine zwitterion <-> H(+) + L-selenocystathionine + phosphate  (intracellular)
   Genes: UTI89_C4524

6. O4-succinyl-L-homoserine:L-selenocysteine Se-(3-amino-3-carboxypropyl)transferase, EC 2.5.1.48
   H(+) + L-selenocystathionine + succinate(2-) <-> L-selenocysteine zwitterion + O-succinyl-L-homoserinate(1-)  (intracellular)
   Genes: UTI89_C4524

7. Selenocystathionine L-homocysteine-lyase (deaminating), EC 4.4.1.8
   2 H(+) + NH4(+) + pyruvate + selenohomocysteine <-> 2 H(+) + L-selenocystathionine + H2O  (intracellular)
   Genes: UTI89_C1099 or UTI89_C1810 or UTI89_C3214 or UTI89_C3428 or UTI89_C4977 or MetaCyc_GHPQ_3190_MONOMER or MetaCyc_GHPQ_3403_MONOMER

8. ATP:selenide, water phosphotransferase, EC 2.7.9.3
   H2O + ATP + hydrogen selenide <-> H(+) + selenophosphate + AMP + phosphate  (intracellular)
   Genes: UTI89_C1959 or MetaCyc_GHPQ_1944_MONOMER

9. selenophosphate:L-seryl-tRNASec selenium transferase, EC 2.9.1.1
   H(+) + phosphate + L-selenocysteinyl-tRNA(Sec) <-> selenophosphate + L-seryl-tRNA(Sec)  (intracellular)
   Genes: UTI89_C4133 or MetaCyc_GHPQ_4095_MONOMER

10. ATP:selenate adenylyltransferase, EC 2.7.7.4
   2 H(+) + selenic acid + ATP <-> 2 H(+) + diphosphate(3-) + adenosine 5'-phosphoselenate  (intracellular)
   Genes: UTI89_C3122 or UTI89_C3123 or MetaCyc_GHPQ_3099_MONOMER or MetaCyc_GHPQ_3100_MONOMER

11. Selenomethionine:tRNAMet ligase (AMP-forming), EC 6.1.1.10
   diphosphate(3-) + AMP + Sem-tRNA(Met) <-> L-selenomethionine + ATP + tRNA(Met)  (intracellular)
   Genes: UTI89_C2388

12. 5-methyltetrahydropteroyltri-L-glutamate:L-selenohomocysteine Se-methyltransferase, EC 2.1.1.13, 2.1.1.14
   5 H(+) + L-selenomethionine + tetrahydropteroyltri-L-glutamate(4-) <-> 5 H(+) + selenohomocysteine + 5-methyltetrahydropteroyltri-L-glutamate(4-)  (intracellular)
   Genes: UTI89_C4393 or UTI89_C4577 or MetaCyc_GHPQ_4352_MONOMER

13. Se-methyl-L-selenocysteine methaneselenol-lyase (deaminating; pyruvate-forming), EC 4.4.1.16
   H2O + Se-methyl-L-selenocysteine zwitterion <-> NH4(+) + pyruvate + methylselenol  (intracellular)
   Genes: UTI89_C1872

14. methaneselenol:NADP+ oxidoreductase, EC 1.8.1.9
   2 H2O + 2 NADP(+) + methylselenol <-> 2 H(+) + Methylselenic acid + 2 NADPH  (intracellular)
   Genes: UTI89_C0903